One subsystem of AGORA2 Escherichia coli PA3, a genome-scale metabolic model of Escherichia coli PA3, version 2.01: 8 reactions and 9 genes.

1. Galactitol-1-phosphate dehydrogenase, EC 1.1.1.251
   Galactitol 1-phosphate + NAD+ <=> H+ + NADH + D-Tagatose 6-phosphate  (cytosol)
   Genes: ECPA3_RS12365

2. b-galactosidase, EC 3.2.1.23
   H2O + Lactose => D-Galactose + D-glucose  (cytosol)
   Genes: ECPA3_RS22595

3. Galactokinase, EC 2.7.1.6
   ATP + D-Galactose => ADP + D-galactopyranose 1-phosphate + H+  (cytosol)
   Genes: ECPA3_RS20665

4. Galactose-1-Phosphate Uridylyltransferase, EC 2.7.7.10, 2.7.7.64
   D-galactopyranose 1-phosphate + H+ + UTP <=> Diphosphate + UDP-D-galactose(2-)  (cytosol)
   Genes: ECPA3_RS20660

5. UDPglucose 4-Epimerase, EC 5.1.3.2
   UDPglucose <=> UDP-D-galactose(2-)  (cytosol)
   Genes: ECPA3_RS12770 or ECPA3_RS20655

6. UDPglucose-Hexose-1-Phosphate Uridylyltransferase, EC 2.7.7.12
   D-galactopyranose 1-phosphate + UDPglucose <=> D-Glucose 1-phosphate + UDP-D-galactose(2-)  (cytosol)

7. UTP-Glucose-1-Phosphate Uridylyltransferase, EC 2.7.7.9
   D-Glucose 1-phosphate + H+ + UTP <=> Diphosphate + UDPglucose  (cytosol)
   Genes: ECPA3_RS17435 or ECPA3_RS12775

8. Tagatose-bisphosphate aldolase, EC 4.1.2.40
   D-Tagatose 1,6-biphosphate <=> Dihydroxyacetone phosphate + Glyceraldehyde 3-phosphate  (cytosol)
   Genes: ECPA3_RS06465

Subsystem: Galactose metabolism